# Phosphatidylcholine Biosynthesis PC(20:2(11Z,14Z)/18:3(9Z,12Z,15Z)) (PW168191)

Organism: Rattus norvegicus
Category: Metabolic
Propagated by homology from PW015502

## Description
Phosphatidylcholines (PC) are a class of phospholipids that incorporate a phosphocholine headgroup into a diacylglycerol backbone. They are the most abundant phospholipid in eukaryotic cell membranes and has both structural and signalling roles. In eukaryotes, there exist two phosphatidylcholine biosynthesis pathways: the Kennedy pathway and the methylation pathway. The Kennedy pathway begins with the direct phosphorylation of free choline into phosphocholine followed by conversion into CDP-choline and subsequently phosphatidylcholine. It is the major synthesis route in animals. The methylation pathway involves the 3 successive methylations of phosphatidylethanolamine to form phosphatidylcholine. The first reaction of the Kennedy pathway involves the cytosol-localized enzyme choline/ethanolamine kinase catalyzing the conversion of choline into phosphocholine. Second, choline-phosphate cytidylyltransferase, localized to the endoplasmic reticulum membrane, catalyzes the conversion of phosphocholine to CDP-choline. Last, choline/ethanolaminephosphotransferase catalyzes phosphatidylcholine biosynthesis from CDP-choline. It requires either magnesium or manganese ions as cofactors. A parallel Kennedy pathway forms phosphatidylethanolamine from ethanolamine - the only difference being a different enzyme, ethanolamine-phosphate cytidylyltransferase, catalyzing the second step. Phosphatidylethanolamine is also synthesized from phosphatidylserine in the mitochondrial membrane by phosphatidylserine decarboxylase. Phosphatidylethanolamine funnels into the methylation pathway in which phosphatidylethanolamine N-methyltransferase (PEMT) then catalyzes three sequential N-methylation steps to convert phosphatidylethanolamine to phosphatidylcholine. PEMT uses S-adenosyl-L-methionine as a methyl donor.

## Proteins
Ethanolamine-phosphate cytidylyltransferase (Pcyt2, Q6AZ30); Ethanolamine-phosphate cytidylyltransferase (Pcyt2, O88637); Phosphatidylethanolamine N-methyltransferase (Pemt, Q08388); Phosphatidylethanolamine N-methyltransferase (Pemt, Q5BK89); Choline-phosphate cytidylyltransferase; Choline/ethanolamine kinase; Choline/EthanolaminePhosphoTransferase

## Genes in the diagram
Pcyt1b, Etnk2, Selenoi, Pisd

## Metabolites
Adenosine diphosphate; Adenosine triphosphate; Carbon dioxide; CDP-Choline; CDP-ethanolamine; Choline; Cytidine monophosphate; Cytidine triphosphate; DG(20:2(11Z,14Z)/18:3(9Z,12Z,15Z)/0:0); Ethanolamine; Hydrogen Ion; O-Phosphoethanolamine; PC(20:2(11Z,14Z)/18:3(9Z,12Z,15Z)); PE(20:2(11Z,14Z)/18:3(9Z,12Z,15Z)); PE-NMe(20:2(11Z,14Z)/18:3(9Z,12Z,15Z)); PE-NMe2(20:2(11Z,14Z)/18:3(9Z,12Z,15Z)); Phosphorylcholine; PS(20:2(11Z,14Z)/18:3(9Z,12Z,15Z)); Pyrophosphate; S-Adenosylhomocysteine; S-Adenosylmethionine

## Reactions among these elements
1. Ethanolamine + Adenosine triphosphate => O-Phosphoethanolamine + Adenosine diphosphate + Hydrogen Ion; catalyst: Choline/ethanolamine kinase (Chka)
2. Cytidine triphosphate + O-Phosphoethanolamine => Pyrophosphate + CDP-ethanolamine; catalyst: Ethanolamine-phosphate cytidylyltransferase (Pcyt2)
3. CDP-ethanolamine + DG(20:2(11Z,14Z)/18:3(9Z,12Z,15Z)/0:0) => Cytidine monophosphate + PE(20:2(11Z,14Z)/18:3(9Z,12Z,15Z)); catalyst: Choline/ethanolaminephosphotransferase
4. S-Adenosylmethionine + PE(20:2(11Z,14Z)/18:3(9Z,12Z,15Z)) => S-Adenosylhomocysteine + PE-NMe(20:2(11Z,14Z)/18:3(9Z,12Z,15Z)); catalyst: Phosphatidylethanolamine N-methyltransferase
5. PE-NMe(20:2(11Z,14Z)/18:3(9Z,12Z,15Z)) + S-Adenosylmethionine => PE-NMe2(20:2(11Z,14Z)/18:3(9Z,12Z,15Z)) + S-Adenosylhomocysteine; catalyst: Phosphatidylethanolamine N-methyltransferase
6. S-Adenosylmethionine + PE-NMe2(20:2(11Z,14Z)/18:3(9Z,12Z,15Z)) => S-Adenosylhomocysteine + PC(20:2(11Z,14Z)/18:3(9Z,12Z,15Z)); catalyst: Phosphatidylethanolamine N-methyltransferase
7. Choline + Adenosine triphosphate => Phosphorylcholine + Adenosine diphosphate; catalyst: Choline/ethanolamine kinase (Chka)
8. Phosphorylcholine + Cytidine triphosphate + Hydrogen Ion => CDP-Choline + Pyrophosphate; catalyst: Choline-phosphate cytidylyltransferase (Pcyt1a)
9. CDP-Choline + DG(20:2(11Z,14Z)/18:3(9Z,12Z,15Z)/0:0) => Cytidine monophosphate + Hydrogen Ion + PC(20:2(11Z,14Z)/18:3(9Z,12Z,15Z)); catalyst: Choline/ethanolaminephosphotransferase
10. Phosphorylcholine => CDP-Choline; catalyst: Choline-phosphate cytidylyltransferase A (Pcyt2)
11. PS(20:2(11Z,14Z)/18:3(9Z,12Z,15Z)) => PE(20:2(11Z,14Z)/18:3(9Z,12Z,15Z)) + Carbon dioxide; catalyst: Phosphatidylserine decarboxylase